Path2Models BMID000000142130: Aminoacyl-tRNA biosynthesis
Organism: Chlamydia trachomatis Ia/SotonIa1
26 reactions and 42 genes.
The model assigns no subsystems; reactions are grouped by the KEGG pathway of their KEGG reaction, so a group may be only a fragment of its pathway. Arrows are two-way because the pipeline did not curate directions.

- (6S)-5,6,7,8-tetrahydrofolate + N-formylmethionyl-tRNA(fMet) <-> 10-formyltetrahydrofolate(2-) + Met-tRNA(Met) in the intracellular. 10-Formyltetrahydrofolate:L-methionyl-tRNA N-formyltransferase (EC 2.1.2.9), encoded by SOTONIA1_00564.
- H(+) + diphosphate(3-) + AMP + Met-tRNA(Met) <-> ATP + L-methionine zwitterion + tRNA(Met) in the intracellular. L-Methionine:tRNAMet ligase (AMP-forming) (EC 6.1.1.10), encoded by SOTONIA1_00034 or MetaCyc_GJU4_33_MONOMER.
- H(+) + ATP + L-cysteine zwitterion + tRNA(Cys) <-> diphosphate(3-) + AMP + L-cysteinyl-tRNA(Cys) in the intracellular. L-Cysteine:tRNA(Cys) ligase (AMP-forming) (EC 6.1.1.16), encoded by SOTONIA1_00838 or MetaCyc_GJU4_831_MONOMER.
- ATP + L-glutamate + tRNA(Glu) <-> diphosphate(3-) + AMP + L-glutamyl-tRNA(Glu) in the intracellular. L-glutamate:tRNA(Glu) ligase (AMP-forming) (EC 6.1.1.17, 6.1.1.24), encoded by SOTONIA1_00472 or MetaCyc_GJU4_472_MONOMER.
- H2O + ATP + L-glutamine zwitterion + L-glutamyl-tRNA(Glu) <-> 2 H(+) + ADP + L-glutamate + Gln-tRNA(Gln) + phosphate in the intracellular. Glu-tRNA(Gln):L-glutamine amido-ligase(ADP-forming) (EC 6.3.5.7), encoded by SOTONIA1_00003 or SOTONIA1_00004 or SOTONIA1_00005 or MetaCyc_GJU4_3_MONOMER.
- H(+) + diphosphate(3-) + AMP + Gln-tRNA(Gln) <-> ATP + L-glutamine zwitterion + tRNA(Gln) in the intracellular. L-Glutamine:tRNA(Gln) ligase (AMP-forming) (EC 6.1.1.18), no gene assigned.
- H2O + ATP + L-glutamine zwitterion + L-aspartyl-tRNA(Asn) <-> 2 H(+) + ADP + L-glutamate + Asn-tRNA(Asn) + phosphate in the intracellular. Asp-tRNA(Asn):L-glutamine amido-ligase (ADP-forming) (EC 6.3.5.6), encoded by SOTONIA1_00003 or SOTONIA1_00004 or SOTONIA1_00005 or MetaCyc_GJU4_3_MONOMER.
- H(+) + diphosphate(3-) + AMP + Asn-tRNA(Asn) <-> L-asparagine zwitterion + ATP + tRNA(Asn) in the intracellular. L-Asparagine:tRNA(Asn) ligase (AMP-forming) (EC 6.1.1.22), no gene assigned.
- ATP + L-aspartate(1-) + tRNA(Asn) <-> diphosphate(3-) + AMP + L-aspartyl-tRNA(Asn) in the intracellular. L-Aspartate:tRNAAsp ligase (AMP-forming) (EC 6.1.1.-, 6.1.1.23), no gene assigned.
- ATP + L-aspartate(1-) + tRNA(Asp) <-> diphosphate(3-) + AMP + L-aspartyl-tRNA(Asn) in the intracellular. L-Aspartate:tRNA(Asp) ligase (AMP-forming) (EC 6.1.1.12, 6.1.1.23), encoded by SOTONIA1_00577 or MetaCyc_GJU4_573_MONOMER.
- H(+) + diphosphate(3-) + AMP + L-isoleucyl-tRNA(Ile) <-> L-isoleucine zwitterion + ATP + tRNA(Ile) in the intracellular. L-Isoleucine:tRNA(Ile) ligase (AMP-forming) (EC 6.1.1.5), encoded by SOTONIA1_00021.
- H(+) + diphosphate(3-) + AMP + L-histidyl-tRNA(His) <-> L-histidine zwitterion + ATP + tRNA(His) in the intracellular. L-Histidine:tRNA(His) ligase (AMP-forming) (EC 6.1.1.21), encoded by SOTONIA1_00578 or MetaCyc_GJU4_574_MONOMER.
- H(+) + diphosphate(3-) + AMP + L-phenylalanyl-tRNA(Phe) <-> ATP + tRNA(Phe) + L-phenylalanine in the intracellular. L-Phenylalanine:tRNA(Ala) ligase (AMP-forming) (EC 6.1.1.20), encoded by SOTONIA1_00505 or SOTONIA1_00895 or MetaCyc_GJU4_505_MONOMER or MetaCyc_GJU4_890_MONOMER.
- 2 H(+) + diphosphate(3-) + AMP + Arg-tRNA(Arg) <-> ATP + L-argininium(1+) + tRNA(Arg) in the intracellular. L-Arginine:tRNA(Arg) ligase (AMP-forming) (EC 6.1.1.19), encoded by SOTONIA1_00481 or MetaCyc_GJU4_481_MONOMER.
- H(+) + diphosphate(3-) + AMP + glycyl-tRNA(Gly) <-> glycine + ATP + tRNA(Gly) in the intracellular. glycine:tRNA(Gly) ligase (AMP-forming) (EC 6.1.1.14), encoded by SOTONIA1_00851 or MetaCyc_GJU4_846_MONOMER.
- H(+) + diphosphate(3-) + AMP + L-seryl-tRNA(Ser) <-> ATP + L-serine + tRNA(Ser) in the intracellular. L-Serine:tRNA(Ser) ligase (AMP-forming) (EC 6.1.1.11), encoded by SOTONIA1_00777 or MetaCyc_GJU4_770_MONOMER.
- H(+) + ATP + L-serine + tRNA(Sec) <-> diphosphate(3-) + AMP + L-seryl-tRNA(Sec) in the intracellular. L-serine:tRNASec ligase (AMP-forming) (EC 6.1.1.11), encoded by SOTONIA1_00777 or MetaCyc_GJU4_770_MONOMER.
- H(+) + diphosphate(3-) + AMP + L-valyl-tRNA(Val) <-> L-valine zwitterion + ATP + tRNA(Val) in the intracellular. L-Valine:tRNAVal ligase (AMP-forming) (EC 6.1.1.9), encoded by SOTONIA1_00313 or MetaCyc_GJU4_316_MONOMER.
- H(+) + diphosphate(3-) + AMP + Ala-tRNA(Ala) <-> ATP + L-alanine zwitterion + tRNA(Ala) in the intracellular. L-Alanine:tRNA(Ala) ligase (AMP-forming) (EC 6.1.1.7), encoded by SOTONIA1_00801 or MetaCyc_GJU4_794_MONOMER.
- H(+) + ATP + L-lysinium(1+) + MNXM95609 <-> diphosphate(3-) + AMP + L-lysyl-tRNA(Lys) in the intracellular. L-Lysine:tRNALys ligase (AMP-forming) (EC 6.1.1.6), encoded by SOTONIA1_00837 or MetaCyc_GJU4_830_MONOMER.
- H(+) + diphosphate(3-) + AMP + Leu-tRNA(Leu) <-> L-leucine zwitterion + ATP + tRNA(Leu) in the intracellular. L-Leucine:tRNA(Leu) ligase (AMP-forming) (EC 6.1.1.4), encoded by SOTONIA1_00218 or MetaCyc_GJU4_220_MONOMER.
- H(+) + diphosphate(3-) + AMP + L-threonyl-tRNA(Thr) <-> L-threonine zwitterion + ATP + tRNA(Thr) in the intracellular. L-Threonine:tRNA(Thr) ligase (AMP-forming) (EC 6.1.1.3), encoded by SOTONIA1_00617 or MetaCyc_GJU4_612_MONOMER.
- H(+) + diphosphate(3-) + AMP + L-tryptophyl-tRNA(Trp) <-> ATP + tRNA(Trp) + L-tryptophan zwitterion in the intracellular. L-Tryptophan -tRNA(Trp) ligase (AMP-forming) (EC 6.1.1.2), encoded by SOTONIA1_00621 or MetaCyc_GJU4_616_MONOMER.
- H(+) + diphosphate(3-) + AMP + L-tyrosyl-tRNA(Tyr) <-> ATP + L-tyrosine zwitterion + tRNA(Tyr) in the intracellular. L-Tyrosine:tRNA(Tyr) ligase (AMP-forming) (EC 6.1.1.1), encoded by SOTONIA1_00065 or MetaCyc_GJU4_66_MONOMER.
- H(+) + diphosphate(3-) + AMP + L-prolyl-tRNA(Pro) <-> L-proline + ATP + tRNA(Pro) in the intracellular. L-proline:tRNA(Pro) ligase (AMP-forming) (EC 6.1.1.15), encoded by SOTONIA1_00414 or MetaCyc_GJU4_415_MONOMER.
- H(+) + ATP + tRNA(Gln) + L-glutamate <-> diphosphate(3-) + AMP + L-glutamyl-tRNA(Glu) in the intracellular. L-Glutamate:tRNA(Gln) ligase (AMP-forming) (EC 6.1.1.24), encoded by MetaCyc_GJU4_472_MONOMER.